# De Novo Triacylglycerol Biosynthesis TG(15:0/24:1(15Z)/22:6(4Z,7Z,10Z,13Z,16Z,19Z)) (PW134106)

Organism: Mus musculus
Category: Metabolic
Propagated by homology from PW018178

## Summary
A triglyceride (TG, triacylglycerol, TAG, or triacylglyceride) is an ester derived from glycerol and three fatty acids. Triglycerides are the main constituents of body fat in humans and other animals, as well as vegetable fat. They are also present in the blood to enable the bidirectional transference of adipose fat and blood glucose from the liver, and are a major component of human skin oils. (Wikipedia) De novo biosynthesis of triglycerides is also known as the phosphatidic acid pathway, and it is mainly associated with the liver and adipose tissue. All membrane-localized enzymes are coloured dark green in the image. First, dihydroxyacetone phosphate (or glycerone phosphate) from glycolysis is used by the cytosolic enzyme glycerol-3-phosphate dehydrogenase [NAD(+)] to synthesize sn-glycerol 3-phosphate. Second, the mitochondrial outer membrane enzyme glycerol-3-phosphate acyltransferase esterifies an acyl-group to the sn-1 position of sn-glycerol 3-phosphate to form 1-acyl-sn-glycerol 3-phosphate (lysophosphatidic acid or LPA). The next three steps are localized to the endoplasmic reticulum membrane. The enzyme 1-acyl-sn-glycerol-3-phosphate acyltransferase converts LPA into phosphatidic acid (1,2-diacyl-sn-glycerol 3-phosphate) by esterifying an acyl-group to the sn-2 position of the glycerol backbone. Next, magnesium-dependent phosphatidate phosphatase catalyzes the conversion of phosphatidic acid into diacylglycerol. Last, the enzyme diacylglycerol O-acyltransferase synthesizes triacylglycerol from diacylglycerol and a fatty acyl-CoA.

## Reactions among these elements
1. Dihydroxyacetone phosphate + NADH => Glycerol 3-phosphate + NAD; catalysed by Glycerol-3-phosphate dehydrogenase [NAD(+)], cytoplasmic (Gpd1)
2. Pentadecanoyl-CoA + Glycerol 3-phosphate => Coenzyme A + LysoPA(15:0/0:0); catalysed by Glycerol-3-phosphate acyltransferase (Gpam), glycerol-3-phosphate acyltransferase
3. LysoPA(15:0/0:0) + Nervonoyl-CoA => Coenzyme A + PA(15:0/24:1(15Z)); catalysed by 1-Acyl-sn-glycerol-3-phosphate acyltransferase (Agpat2)
4. PA(15:0/24:1(15Z)) + Water => DG(15:0/24:1(15Z)/0:0) + Phosphate; catalysed by Phosphatidate phosphatase (Lpin1)
5. DG(15:0/24:1(15Z)/0:0) + Docosahexaenoyl-CoA => TG(15:0/24:1(15Z)/22:6(4Z,7Z,10Z,13Z,16Z,19Z)) + Coenzyme A; catalysed by Diacylglycerol O-acyltransferase

## Proteins
Glycerol-3-phosphate dehydrogenase [NAD(+)], cytoplasmic (Gpd1, P13707)

## Metabolites
Coenzyme A; DG(15:0/24:1(15Z)/0:0); Dihydroxyacetone phosphate; Docosahexaenoyl-CoA; Glycerol 3-phosphate; Hydrogen Ion; LysoPA(15:0/0:0); NAD; NADH; Nervonoyl-CoA; PA(15:0/24:1(15Z)); Pentadecanoyl-CoA; Phosphate; TG(15:0/24:1(15Z)/22:6(4Z,7Z,10Z,13Z,16Z,19Z)); Water